One subsystem of Oscillatoria-nigro-viridis (paromita98/RECONSTRUCTION-OF-GENOME-SCALE-METABOLIC-MODEL), a genome-scale metabolic model of an organism or community that the file does not name: 3 reactions and 1 gene.

- ATP + Pantetheine -> H+ + ADP + Phosphopantetheine in the cytosol. ATP:pantothenate 4'-phosphotransferase (EC 2.7.1.33), encoded by NC_019729_1_3474971_3474168.
- ATP + N-Pantothenoylcysteine -> H+ + ADP + (R)-4'-Phosphopantothenoyl-L-cysteine in the cytosol. ATP:pantothenate 4'-phosphotransferase (EC 2.7.1.33), encoded by NC_019729_1_3474971_3474168.
- ATP + PAN -> H+ + ADP + 4-phosphopantothenate in the cytosol. ATP:pantothenate 4'-phosphotransferase (EC 2.7.1.33), encoded by NC_019729_1_3474971_3474168.

Subsystem: phosphopantothenate biosynthesis II